Tryptophan metabolism in Saccharomyces cerevisiae S288C
Subsystem of The Consensus Genome-Scale Metabolic Model of Yeast (hongzhonglu/digital_cell_course), a genome-scale metabolic model of Saccharomyces cerevisiae S288C. It holds 13 reactions and 12 genes.

reaction | equation | compartment | EC | gene rule | PMID
r_0176: aldehyde dehydrogenase (indole-3-acetaldehyde, NAD) | H2O + indol-3-ylacetaldehyde + NAD → 2 H+ + indole-3-acetate + NADH | mitochondrion | 1.2.1.5 | ALD4 [YOR374W] | -
r_0178: aldehyde dehydrogenase (indole-3-acetaldehyde, NADP) | H2O + indol-3-ylacetaldehyde + NADP(+) → 2 H+ + indole-3-acetate + NADPH | mitochondrion | 1.2.1.5 | ALD5 [YER073W] or ALD4 [YOR374W] | 9675847
r_0567: indole-3-pyruvate decarboxylase | H+ + indole-3-pyruvate → carbon dioxide + indol-3-ylacetaldehyde | cytoplasm | 4.1.1.-, 4.1.1.1, 4.1.1.43, 4.1.1.74 | PDC6 [YGR087C] or PDC1 [YLR044C] or PDC5 [YLR134W] | 12902239
r_0177: aldehyde dehydrogenase (indole-3-acetaldehyde, NADP) | H2O + indol-3-ylacetaldehyde + NADP(+) → 2 H+ + indole-3-acetate + NADPH | cytoplasm | 1.2.1.4 | ALD6 [YPL061W] | -
r_0694: L-tryptophan:oxygen 2,3-oxidoreductase (decyclizing) | L-tryptophan + oxygen → N-formyl-L-kynurenine | cytoplasm | 1.13.11.52 | BNA2 [YJR078W] | 12062417
r_0762: N-formyl-L-kynurenine amidohydrolase | H2O + N-formyl-L-kynurenine → formate + H+ + L-kynurenine | cytoplasm | 3.5.1.9 | BNA7 [YDR428C] | 18205391
r_0670: kynureninase | H2O + L-kynurenine → anthranilate + H+ + L-alanine | cytoplasm | 3.7.1.3 | BNA5 [YLR231C] | 12062417
r_0671: kynurenine 3-monooxygenase | H+ + L-kynurenine + NADPH + oxygen → 3-hydroxy-L-kynurenine + H2O + NADP(+) | cytoplasm | 1.14.13.9 | BNA4 [YBL098W] | 12062417
r_0045: 3-hydroxy-L-kynurenine hydrolase | 3-hydroxy-L-kynurenine + H2O → 3-hydroxyanthranilate + H+ + L-alanine | cytoplasm | 3.7.1.3 | BNA5 [YLR231C] | -
r_0058: 3-hydroxyanthranilate 3,4-dioxygenase | 3-hydroxyanthranilate + oxygen → 2-amino-3-carboxymuconate-6-semialdehyde | cytoplasm | 1.13.11.6 | BNA1 [YJR025C] | 9539135
r_2114: spontaneous 2-amino-3-carboxymuconate-6-semialdehyde to quinolinate | 2-amino-3-carboxymuconate-6-semialdehyde → H+ + H2O + quinolinate | cytoplasm | - | - | 18205391
r_2113: spontaneous kynurenic acid to quinaldic acid | 2 H+ + NADPH + kynurenic acid → H2O + NADP(+) + quinaldic acid | cytoplasm | - | - | 18205391
r_4228: Indole-3-acetamide amidohydrolase | H2O + (Indol-3-yl)acetamide → ammonium + indole-3-acetate | cytoplasm | 3.5.1.4 | AMD2 [YDR242W] | -

Genes: BNA5, BNA1, ALD4, ALD6, ALD5, PDC6, PDC1, PDC5, BNA4, BNA2, BNA7, AMD2